E_lenta (behzadk/ParaGEM): Valine, leucine, and isoleucine metabolism
Organism: an organism or community that the file does not name
14 reactions and 11 genes.
The model file names no subsystems; reactions are grouped by the subsystem or pathway that their identifiers have in BiGG, VMH, KEGG or MetaCyc, so a group may be only a fragment of its pathway.

reaction | equation | compartment | EC | gene rule | PMID
ACHBS: 2-aceto-2-hydroxybutanoate synthase | 2-Oxobutanoate + H+ + Pyruvate → (S)-2-Aceto-2-hydroxybutanoate + CO2 | cytosol | 2.2.1.6 | (ACV55552_1 and ACV55841_1) or (ACV55840_1 and ACV55841_1) | -
KARA2: Ketol-acid reductoisomerase (2-Acetolactate) | (S)-2-Aceto-2-hydroxybutanoate + H+ + NADPH ⇌ (R)-2,3-Dihydroxy-3-methylpentanoate + NADP+ | cytosol | 1.1.1.86 | ACV55839_1 | -
DHAD2: Dihydroxy-acid dehydratase (2,3-dihydroxy-3-methylpentanoate) | (R)-2,3-Dihydroxy-3-methylpentanoate → (S)-3-Methyl-2-oxopentanoate + H2O | cytosol | 4.2.1.9 | ACV55842_1 | -
ILETA: Isoleucine transaminase | 2-Oxoglutarate + L-Isoleucine ⇌ (S)-3-Methyl-2-oxopentanoate + L-Glutamate | cytosol | 2.6.1.42 | ACV54369_1 | -
LEUTAi: Leucine transaminase (irreversible) | 4-Methyl-2-oxopentanoate + L-Glutamate → 2-Oxoglutarate + L-Leucine | cytosol | 2.6.1.67 | ACV54369_1 | -
VALTA: Valine transaminase | 2-Oxoglutarate + L-Valine ⇌ 3-Methyl-2-oxobutanoate + L-Glutamate | cytosol | 2.6.1.6 | ACV54369_1 | -
IPPS: 2-isopropylmalate synthase | 3-Methyl-2-oxobutanoate + Acetyl-CoA + H2O → 3-Carboxy-3-hydroxy-4-methylpentanoate + CoA + H+ | cytosol | 2.3.3.13 | ACV54370_1 or ACV55830_1 | -
IPPMIb: 2-isopropylmalate hydratase | 2-Isopropylmaleate + H2O ⇌ 3-Carboxy-3-hydroxy-4-methylpentanoate | cytosol | 4.2.1.33 | ACV54568_1 and ACV54569_1 | -
ACLS: Acetolactate synthase | H+ + 2 Pyruvate → (S)-2-Acetolactate + CO2 | cytosol | 2.2.1.6 | (ACV55552_1 and ACV55841_1) or (ACV55840_1 and ACV55841_1) | -
KARA1: Ketol-acid reductoisomerase (2,3-dihydroxy-3-methylbutanoate) | (R)-2,3-Dihydroxy-3-methylbutanoate + NADP+ ⇌ (S)-2-Acetolactate + H+ + NADPH | cytosol | 1.1.1.86 | ACV55839_1 | -
DHAD1: Dihydroxy-acid dehydratase (2,3-dihydroxy-3-methylbutanoate) | (R)-2,3-Dihydroxy-3-methylbutanoate → 3-Methyl-2-oxobutanoate + H2O | cytosol | 4.2.1.9 | ACV55842_1 | -
IPMD: 3-isopropylmalate dehydrogenase | 3-Carboxy-2-hydroxy-4-methylpentanoate + NAD+ → 3-Carboxy-4-methyl-2-oxopentanoate + H+ + NADH | cytosol | 1.1.1.85 | ACV54570_1 | -
OMCDC: 2-Oxo-4-methyl-3-carboxypentanoate decarboxylation | 3-Carboxy-4-methyl-2-oxopentanoate + H+ → 4-Methyl-2-oxopentanoate + CO2 | cytosol | 1.1.1.85 | none (spontaneous) | -
IPPMIa: 3-isopropylmalate dehydratase | 3-Carboxy-2-hydroxy-4-methylpentanoate ⇌ 2-Isopropylmaleate + H2O | cytosol | 4.2.1.33 | ACV54568_1 and ACV54569_1 | -

Genes: ACV55552_1, ACV55841_1, ACV55840_1, ACV55842_1, ACV54369_1, ACV54570_1, ACV54568_1, ACV54569_1, ACV54370_1, ACV55830_1, ACV55839_1